A KEGG organism pathway
Organism: Mycolicibacterium alvei (Prokaryotes > Bacteria > Actinomycetota > Mycolicibacterium)
Derived from the reference map by orthology, which does not show that the pathway is active here.
Only part of this genome's gene assignments is listed here. (part 3 of 3)

Further reactions:
* 3-Hydroxy-9,10-secoandrosta-1,3,5(10)-triene-9,17-dione <=> 3,4-Dihydroxy-9,10-secoandrosta-1,3,5(10)-triene-9,17-dione. 3-Hydroxy-9,10-secoandrosta-1,3,5(10)-triene-9,17-dione + Reduced FMN + Oxygen <=> 3,4-Dihydroxy-9,10-secoandrosta-1,3,5(10)-triene-9,17-dione + FMN + H2O (R09819, EC 1.14.14.12). Catalysed by 3-hydroxy-9,10-secoandrosta-1,3,5(10)-triene-9,17-dione monooxygenase: MALV_18110, MALV_29220, MALV_42120, MALV_46380.
* 3,4-Dihydroxy-9,10-secoandrosta-1,3,5(10)-triene-9,17-dione <=> 3-Hydroxy-5,9,17-trioxo-4,5:9,10-disecoandrosta-1(10),2-dien-4-oate. 3,4-Dihydroxy-9,10-secoandrosta-1,3,5(10)-triene-9,17-dione + Oxygen <=> 3-Hydroxy-5,9,17-trioxo-4,5:9,10-disecoandrosta-1(10),2-dien-4-oate (R04597, EC 1.13.11.25). Catalysed by 3,4-dihydroxy-9,10-secoandrosta-1,3,5(10)-triene-9,17-dione 4,5-dioxygenase: MALV_29230, MALV_42140.
* Links 3-Hydroxy-5,9,17-trioxo-4,5:9,10-disecoandrosta-1(10),2-dien-4-oate and 3-[(3aS,4S,7aS)-7a-Methyl-1,5-dioxo-octahydro-1H-inden-4-yl]propanoate. 3-Hydroxy-5,9,17-trioxo-4,5:9,10-disecoandrosta-1(10),2-dien-4-oate + H2O <=> 3-[(3aS,4S,7aS)-7a-Methyl-1,5-dioxo-octahydro-1H-inden-4-yl]propanoate + (2Z,4Z)-2-Hydroxyhexa-2,4-dienoate (R09883, EC 3.7.1.17). Catalysed by 4,5:9,10-diseco-3-hydroxy-5,9,17-trioxoandrosta-1(10),2-diene-4-oate hydrolase: MALV_42130.
* 3-[(3aS,4S,7aS)-7a-Methyl-1,5-dioxo-octahydro-1H-inden-4-yl]propanoate <=> 3-[(3aS,4S,7aS)-7a-Methyl-1,5-dioxo-octahydro-1H-inden-4-yl]propanoyl-CoA. ATP + 3-[(3aS,4S,7aS)-7a-Methyl-1,5-dioxo-octahydro-1H-inden-4-yl]propanoate + CoA <=> AMP + Diphosphate + 3-[(3aS,4S,7aS)-7a-Methyl-1,5-dioxo-octahydro-1H-inden-4-yl]propanoyl-CoA (R10769, EC 6.2.1.41). Catalysed by HIP---CoA ligase: fadD3 (MALV_42360), MALV_53670.
* 3-[(3aS,4S,7aS)-7a-Methyl-1,5-dioxo-octahydro-1H-inden-4-yl]propanoyl-CoA <=> 3-[(3aS,4S,5R,7aS)-5-Hydroxy-7a-methyl-1-oxooctahydro-1H-inden-4-yl]propanoyl-CoA (R13475, EC 1.1.-.-). Catalysed by hydroxylacyl dehydrogenase: MALV_42380.
* (4R,7R)-4-Isopropenyl-7-methyl-2-oxo-oxepanone <=> (3R)-6-Hydroxy-3-isopropenyl-heptanoate. (4R,7R)-4-Isopropenyl-7-methyl-2-oxo-oxepanone + H2O <=> (3R)-6-Hydroxy-3-isopropenyl-heptanoate (R06390, EC 3.1.1.83). Catalysed by epsilon-lactone hydrolase: MALV_17030, MALV_40500, MALV_46250.
* Cyclohexanone <=> epsilon-Caprolactone. Cyclohexanone + Oxygen + NADPH + H+ <=> epsilon-Caprolactone + NADP+ + H2O (R02231, EC 1.14.13.22). Catalysed by cyclohexanone monooxygenase: MALV_14370, MALV_45430.
* epsilon-Caprolactone <=> 6-Hydroxyhexanoic acid. epsilon-Caprolactone + H2O <=> 6-Hydroxyhexanoic acid (R03751, EC 3.1.1.83). Catalysed by epsilon-lactone hydrolase: MALV_17030, MALV_40500, MALV_46250.
* N-Succinyl-LL-2,6-diaminoheptanedioate <=> LL-2,6-Diaminoheptanedioate. N-Succinyl-LL-2,6-diaminoheptanedioate + H2O <=> Succinate + LL-2,6-Diaminoheptanedioate (R02734, EC 3.5.1.18). Catalysed by succinyl-diaminopimelate desuccinylase: dapE (MALV_49610).
* LL-2,6-Diaminoheptanedioate <=> meso-2,6-Diaminoheptanedioate (R02735, EC 5.1.1.7). Catalysed by diaminopimelate epimerase: dapF (MALV_12690).
* meso-2,6-Diaminoheptanedioate <=> L-Lysine. meso-2,6-Diaminoheptanedioate <=> L-Lysine + CO2 (R00451, EC 4.1.1.20). Catalysed by diaminopimelate decarboxylase: lysA_1 (MALV_47160), lysA_2 (MALV_50900).
* L-Fuculose 1-phosphate <=> (S)-Lactaldehyde + Glycerone phosphate. L-Fuculose 1-phosphate <=> Glycerone phosphate + (S)-Lactaldehyde (R02262, EC 4.1.2.17). Catalysed by L-fuculose-phosphate aldolase: MALV_18780.
* D-Fructose <=> D-Fructose 1-phosphate. Protein N(pi)-phospho-L-histidine + D-Fructose <=> Protein histidine + D-Fructose 1-phosphate (R03232, EC 2.7.1.202). Catalysed by fructose PTS system EIIBC or EIIC component: MALV_34390.
* 2-Hydroxycyclohexan-1-one <=> 1-Oxa-2-oxo-3-hydroxycycloheptane. NADPH + 2-Hydroxycyclohexan-1-one + H+ + Oxygen <=> NADP+ + 1-Oxa-2-oxo-3-hydroxycycloheptane + H2O (R06622, EC 1.14.13.22). Catalysed by cyclohexanone monooxygenase: MALV_14370, MALV_45430.
* 2-Carboxy-2,5-dihydro-5-oxofuran-2-acetate <=> 2-Oxo-2,3-dihydrofuran-5-acetate. 2-Carboxy-2,5-dihydro-5-oxofuran-2-acetate <=> 2-Oxo-2,3-dihydrofuran-5-acetate + CO2 (R03470, EC 4.1.1.44). Catalysed by 4-carboxymuconolactone decarboxylase: pcaC_2 (MALV_11790), MALV_20950, MALV_37510, MALV_41230, pcaC_5 (MALV_42230), pcaC_6 (MALV_43630), MALV_52670.
* D-Allose 6-phosphate <=> D-Allulose 6-phosphate (R09030, EC 5.3.1.6). Catalysed by ribose 5-phosphate isomerase B: MALV_54620.
* 3-Hydroxy-3-(4-methylpent-3-en-1-yl)glutaryl-CoA <=> 7-Methyl-3-oxo-6-octenoyl-CoA. 3-Hydroxy-3-(4-methylpent-3-en-1-yl)glutaryl-CoA <=> 7-Methyl-3-oxo-6-octenoyl-CoA + Acetate (R08090, EC 4.1.3.4). Catalysed by hydroxymethylglutaryl-CoA lyase: MALV_18160.
* 7-Methyl-3-oxo-6-octenoyl-CoA <=> 5-Methylhex-4-enoyl-CoA + Acetyl-CoA. 7-Methyl-3-oxo-6-octenoyl-CoA + CoA <=> 5-Methylhex-4-enoyl-CoA + Acetyl-CoA (R08091, EC 2.3.1.16). Catalysed by acetyl-CoA acyltransferase: MALV_11320, atoB_1, MALV_35670, atoB_2, ltp1_2, MALV_48790, atoB_3, MALV_52720.
* (2E)-5-Methylhexa-2,4-dienoyl-CoA <=> 3-Hydroxy-5-methylhex-4-enoyl-CoA. (2E)-5-Methylhexa-2,4-dienoyl-CoA + H2O <=> 3-Hydroxy-5-methylhex-4-enoyl-CoA (R08093, EC 4.2.1.17). Catalysed by enoyl-CoA hydratase: MALV_10160, MALV_16200, MALV_48070, MALV_54030; 3-hydroxyacyl-CoA dehydrogenase / enoyl-CoA hydratase / 3-hydroxybutyryl-CoA epimerase: MALV_44630.
* 3-Hydroxy-5-methylhex-4-enoyl-CoA <=> 5-Methyl-3-oxo-4-hexenoyl-CoA. 3-Hydroxy-5-methylhex-4-enoyl-CoA + NAD+ <=> 5-Methyl-3-oxo-4-hexenoyl-CoA + NADH + H+ (R08094, EC 1.1.1.35). Catalysed by 3-hydroxyacyl-CoA dehydrogenase: MALV_34090; 3-hydroxyacyl-CoA dehydrogenase / enoyl-CoA hydratase / 3-hydroxybutyryl-CoA epimerase: MALV_44630.
* 5-Methyl-3-oxo-4-hexenoyl-CoA <=> 3-Methylcrotonyl-CoA. 5-Methyl-3-oxo-4-hexenoyl-CoA + CoA <=> 3-Methylcrotonyl-CoA + Acetyl-CoA (R08095, EC 2.3.1.16). Catalysed by acetyl-CoA acyltransferase: MALV_11320, atoB_1, MALV_35670, atoB_2, ltp1_2, MALV_48790, atoB_3, MALV_52720.
* O-Phospho-L-serine <=> 3-Phosphonooxypyruvate. O-Phospho-L-serine + 2-Oxoglutarate <=> 3-Phosphonooxypyruvate + L-Glutamate (R04173, EC 2.6.1.52). Catalysed by phosphoserine aminotransferase: serC (MALV_44940).
* 2,3,4,5-Tetrahydrodipicolinate <=> (2S,4S)-4-Hydroxy-2,3,4,5-tetrahydrodipicolinate. 2,3,4,5-Tetrahydrodipicolinate + NAD+ + H2O <=> (2S,4S)-4-Hydroxy-2,3,4,5-tetrahydrodipicolinate + NADH + H+ (R04198, EC 1.17.1.8). Catalysed by 4-hydroxy-tetrahydrodipicolinate reductase: dapB_3 (MALV_13360), dapB_4 (MALV_30230).
* 2,3,4,5-Tetrahydrodipicolinate <=> (2S,4S)-4-Hydroxy-2,3,4,5-tetrahydrodipicolinate. 2,3,4,5-Tetrahydrodipicolinate + NADP+ + H2O <=> (2S,4S)-4-Hydroxy-2,3,4,5-tetrahydrodipicolinate + NADPH + H+ (R04199, EC 1.17.1.8). Catalysed by 4-hydroxy-tetrahydrodipicolinate reductase: dapB_3, dapB_4.
* Protoanemonin <=> cis-Acetylacrylate. Protoanemonin + H2O <=> cis-Acetylacrylate (R05510, EC 3.1.1.45). Catalysed by carboxymethylenebutenolidase: MALV_13310, MALV_15160.
* 2,3,4,5-Tetrahydrodipicolinate <=> N-Succinyl-2-L-amino-6-oxoheptanedioate. Succinyl-CoA + 2,3,4,5-Tetrahydrodipicolinate + H2O <=> CoA + N-Succinyl-2-L-amino-6-oxoheptanedioate (R04365, EC 2.3.1.117). Catalysed by 2,3,4,5-tetrahydropyridine-2,6-dicarboxylate N-succinyltransferase: dapD (MALV_49600).
* N-Succinyl-LL-2,6-diaminoheptanedioate <=> N-Succinyl-2-L-amino-6-oxoheptanedioate. N-Succinyl-LL-2,6-diaminoheptanedioate + 2-Oxoglutarate <=> N-Succinyl-2-L-amino-6-oxoheptanedioate + L-Glutamate (R04475, EC 2.6.1.17). Catalysed by acetylornithine/N-succinyldiaminopimelate aminotransferase: argD (MALV_04850); N-succinyldiaminopimelate aminotransferase: MALV_44600.
* cis-4-Carboxymethylenebut-2-en-4-olide <=> 2-Maleylacetate. cis-4-Carboxymethylenebut-2-en-4-olide + H2O <=> 2-Maleylacetate (R03893, EC 3.1.1.45). Catalysed by carboxymethylenebutenolidase: MALV_13310, MALV_15160.
* Parathion <=> Paraoxon. Parathion + [Reduced NADPH---hemoprotein reductase] + Oxygen <=> Paraoxon + [Oxidized NADPH---hemoprotein reductase] + Sulfur + H2O (R05259, EC 1.14.14.1). Catalysed by cytochrome P450 / NADPH-cytochrome P450 reductase: MALV_48980.
* Chloroacetaldehyde <=> Chloroacetic acid. Chloroacetaldehyde + NAD+ + H2O <=> Chloroacetic acid + NADH + H+ (R05286, EC 1.2.1.3). Catalysed by aldehyde dehydrogenase (NAD+): MALV_14610, MALV_16030, MALV_16870, MALV_21150, MALV_21990, MALV_29400, MALV_32880, MALV_33030, MALV_35650, MALV_43600, MALV_53310, MALV_53440.
* trans-3-Chloro-2-propene-1-ol <=> trans-3-Chloroallyl aldehyde. trans-3-Chloro-2-propene-1-ol + NAD+ <=> trans-3-Chloroallyl aldehyde + NADH + H+ (R05233, EC 1.1.1.1). Catalysed by alcohol dehydrogenase: MALV_07430, MALV_40300; S-(hydroxymethyl)glutathione dehydrogenase / alcohol dehydrogenase: MALV_33690, MALV_43530; alcohol dehydrogenase, propanol-preferring: MALV_06330, MALV_23320.
* trans-3-Chloroallyl aldehyde <=> trans-3-Chloroacrylic acid. trans-3-Chloroallyl aldehyde + H2O <=> trans-3-Chloroacrylic acid + 2 H+ (R05237, EC 1.2.1.3). Catalysed by aldehyde dehydrogenase (NAD+): MALV_14610, MALV_16030, MALV_16870, MALV_21150, MALV_21990, MALV_29400, MALV_32880, MALV_33030, MALV_35650, MALV_43600, MALV_53310, MALV_53440.
* cis-3-Chloro-2-propene-1-ol <=> cis-3-Chloroallyl aldehyde. cis-3-Chloro-2-propene-1-ol + NAD+ <=> cis-3-Chloroallyl aldehyde + NADH + H+ (R05234, EC 1.1.1.1). Catalysed by alcohol dehydrogenase: MALV_07430, MALV_40300; S-(hydroxymethyl)glutathione dehydrogenase / alcohol dehydrogenase: MALV_33690, MALV_43530; alcohol dehydrogenase, propanol-preferring: MALV_06330, MALV_23320.
* cis-3-Chloroallyl aldehyde <=> cis-3-Chloroacrylic acid. cis-3-Chloroallyl aldehyde + H2O <=> cis-3-Chloroacrylic acid + 2 H+ (R05238, EC 1.2.1.3). Catalysed by aldehyde dehydrogenase (NAD+): MALV_14610, MALV_16030, MALV_16870, MALV_21150, MALV_21990, MALV_29400, MALV_32880, MALV_33030, MALV_35650, MALV_43600, MALV_53310, MALV_53440.
* Hydroxylaminobenzene <=> 2-Aminophenol. 2-Aminophenol <=> Hydroxylaminobenzene (R05383, EC 5.4.4.1). Catalysed by (hydroxyamino)benzene mutase: MALV_23040.
* Phenylacetaldehyde <=> Phenylacetic acid. Phenylacetaldehyde + NAD+ + H2O <=> Phenylacetic acid + NADH + H+ (R02536, EC 1.2.1.39). Catalysed by phenylacetaldehyde dehydrogenase: MALV_46780.
* Benzoylacetyl-CoA <=> Benzoyl-CoA. Benzoylacetyl-CoA + CoA <=> Benzoyl-CoA + Acetyl-CoA (R05506, EC 2.3.1.16). Catalysed by acetyl-CoA acyltransferase: MALV_11320, atoB_1, MALV_35670, atoB_2, ltp1_2, MALV_48790, atoB_3, MALV_52720.
* 3-(2,3-Dihydroxyphenyl)propanoate <=> 2-Hydroxy-6-oxonona-2,4-diene-1,9-dioate. 3-(2,3-Dihydroxyphenyl)propanoate + Oxygen <=> 2-Hydroxy-6-oxonona-2,4-diene-1,9-dioate (R04376, EC 1.13.11.16). Catalysed by 2,3-dihydroxyphenylpropionate 1,2-dioxygenase: mhpB_1, mhpB_2.
* 3-(3-Hydroxyphenyl)propanoic acid <=> 3-(2,3-Dihydroxyphenyl)propanoate. 3-(3-Hydroxyphenyl)propanoic acid + Oxygen + NADH + H+ <=> 3-(2,3-Dihydroxyphenyl)propanoate + H2O + NAD+ (R06786, EC 1.14.13.127). Catalysed by 3-(3-hydroxy-phenyl)propionate hydroxylase: mhpA_1, mhpA_2.
* Phenylpropanoate <=> cis-3-(Carboxy-ethyl)-3,5-cyclo-hexadiene-1,2-diol. Phenylpropanoate + Oxygen + NADH + H+ <=> cis-3-(Carboxy-ethyl)-3,5-cyclo-hexadiene-1,2-diol + NAD+ (R06782, EC 1.14.12.19). Catalysed by 3-phenylpropionate/trans-cinnamate dioxygenase ferredoxin reductase component: MALV_06410, MALV_40650.
* cis-2-Chloro-4-carboxymethylenebut-2-en-1,4-olide <=> 2-Chloromaleylacetate. cis-2-Chloro-4-carboxymethylenebut-2-en-1,4-olide + H2O <=> 2-Chloromaleylacetate (R05511, EC 3.1.1.45). Catalysed by carboxymethylenebutenolidase: MALV_13310, MALV_15160.
* trans-4-Carboxymethylenebut-2-en-4-olide <=> 2-Maleylacetate. trans-4-Carboxymethylenebut-2-en-4-olide + H2O <=> 2-Maleylacetate (R06838, EC 3.1.1.45). Catalysed by carboxymethylenebutenolidase: MALV_13310, MALV_15160.
* Urea-1-carboxylate <=> CO2. Urea-1-carboxylate + H2O <=> 2 CO2 + 2 Ammonia (R00005, EC 3.5.1.54). Catalysed by allophanate hydrolase: atzF (MALV_17470).
* Biuret <=> Urea-1-carboxylate. Biuret + H2O <=> Urea-1-carboxylate + Ammonia (R05563, EC 3.5.1.84). Catalysed by biuret amidohydrolase: MALV_39810.
* (4S,7R)-4-Isopropenyl-7-methyl-2-oxo-oxepanone <=> (3S)-6-Hydroxy-3-isopropenyl-heptanoate. (4S,7R)-4-Isopropenyl-7-methyl-2-oxo-oxepanone + H2O <=> (3S)-6-Hydroxy-3-isopropenyl-heptanoate (R06392, EC 3.1.1.83). Catalysed by epsilon-lactone hydrolase: MALV_17030, MALV_40500, MALV_46250.
* (R)-Limonene <=> Limonene-1,2-epoxide. (R)-Limonene + NADH + Oxygen + H+ <=> Limonene-1,2-epoxide + NAD+ + H2O (R06398, EC 1.14.13.107). Catalysed by limonene 1,2-monooxygenase: MALV_17840, MALV_41540.
* Limonene-1,2-epoxide <=> Limonene-1,2-diol. Limonene-1,2-epoxide + H2O <=> Limonene-1,2-diol (R05784, EC 3.3.2.8). Catalysed by limonene-1,2-epoxide hydrolase: MALV_13010, MALV_52890.
* 2,5-Dichloro-carboxymethylenebut-2-en-4-olide <=> 2,5-Dichloro-4-oxohex-2-enedioate. 2,5-Dichloro-carboxymethylenebut-2-en-4-olide + H2O <=> 2,5-Dichloro-4-oxohex-2-enedioate (R06835, EC 3.1.1.45). Catalysed by carboxymethylenebutenolidase: MALV_13310, MALV_15160.
* 4'-Hydroxyacetophenone <=> 4-Hydroxyphenyl acetate. 4'-Hydroxyacetophenone + NADPH + H+ + Oxygen <=> 4-Hydroxyphenyl acetate + NADP+ + H2O (R06892, EC 1.14.13.84). Catalysed by 4-hydroxyacetophenone monooxygenase: MALV_32190.
* 1-Hydroxymethylnaphthalene <=> 1-Naphthaldehyde. 1-Hydroxymethylnaphthalene + NAD+ <=> 1-Naphthaldehyde + NADH + H+ (R06917, EC 1.1.1.1). Catalysed by alcohol dehydrogenase: MALV_07430, MALV_40300; S-(hydroxymethyl)glutathione dehydrogenase / alcohol dehydrogenase: MALV_33690, MALV_43530; alcohol dehydrogenase, propanol-preferring: MALV_06330, MALV_23320.
* (2-Naphthyl)methanol <=> 2-Naphthaldehyde. (2-Naphthyl)methanol + NAD+ <=> 2-Naphthaldehyde + NADH + H+ (R06927, EC 1.1.1.1). Catalysed by alcohol dehydrogenase: MALV_07430, MALV_40300; S-(hydroxymethyl)glutathione dehydrogenase / alcohol dehydrogenase: MALV_33690, MALV_43530; alcohol dehydrogenase, propanol-preferring: MALV_06330, MALV_23320.
* 2-Phenylacetamide <=> Phenylacetic acid. 2-Phenylacetamide + H2O <=> Phenylacetic acid + Ammonia (R02540, EC 3.5.1.4). Catalysed by amidase: MALV_00960, MALV_14780, MALV_27860, MALV_32170.
* Thiobenzamide <=> Thiobenzamide S-oxide. Thiobenzamide + Oxygen + NADPH + H+ <=> Thiobenzamide S-oxide + NADP+ + H2O (R07836, EC 1.14.13.-). Catalysed by monooxygenase: MALV_48970.
* Thiobenzamide S-oxide <=> Thiobenzamide S,S-dioxide. Thiobenzamide S-oxide + NADPH + H+ + Oxygen <=> Thiobenzamide S,S-dioxide + NADP+ + H2O (R07837, EC 1.14.13.-). Catalysed by monooxygenase: MALV_48970.
* Benzamide <=> Benzoate. Benzamide + H2O <=> Benzoate + Ammonia (R05590, EC 3.5.1.4). Catalysed by amidase: MALV_00960, MALV_14780, MALV_27860, MALV_32170.
* Trinitrotoluene <=> 4-Hydroxylamino-2,6-dinitrotoluene. Trinitrotoluene + 2 NADPH + 2 H+ <=> 4-Hydroxylamino-2,6-dinitrotoluene + 2 NADP+ + H2O (R08014, EC 1.-.-.-). Catalysed by N-ethylmaleimide reductase: MALV_44610.
* 2,4-Diamino-6-nitrotoluene <=> 2,4-Diamino-6-hydroxylaminotoluene (R08034, EC 1.12.99.6). Catalysed by hydrogenase large subunit: MALV_12840; hydrogenase small subunit: MALV_12830.
* 2,4-Diamino-6-nitrotoluene <=> 4-Acetamido-2-amino-6-nitrotoluene. 2,4-Diamino-6-nitrotoluene + Acetyl-CoA <=> 4-Acetamido-2-amino-6-nitrotoluene + CoA (R08036, EC 2.3.1.5). Catalysed by arylamine N-acetyltransferase: MALV_32910.
* Trinitrotoluene <=> 4-Hydroxylamino-2,6-dinitrotoluene. Trinitrotoluene + 2 NADH + 2 H+ <=> 4-Hydroxylamino-2,6-dinitrotoluene + 2 NAD+ + H2O (R08017, EC 1.-.-.-). Catalysed by N-ethylmaleimide reductase: MALV_44610.
* Trinitrotoluene <=> 2-Hydroxylamino-4,6-dinitrotoluene. Trinitrotoluene + 2 NADH + 2 H+ <=> 2-Hydroxylamino-4,6-dinitrotoluene + 2 NAD+ + H2O (R08042, EC 1.-.-.-). Catalysed by N-ethylmaleimide reductase: MALV_44610.
* 5-Fluoromuconolactone <=> 2-Maleylacetate. 5-Fluoromuconolactone + H2O <=> 2-Maleylacetate + Hydrofluoric acid (R08120, EC 3.1.1.45). Catalysed by carboxymethylenebutenolidase: MALV_13310, MALV_15160.
* 4-Fluoromuconolactone <=> 2-Maleylacetate. 4-Fluoromuconolactone + H2O <=> 2-Maleylacetate + Hydrofluoric acid (R08121, EC 3.1.1.45). Catalysed by carboxymethylenebutenolidase: MALV_13310, MALV_15160.
* 2,3,5-Trichlorodienelactone <=> 2,3,5-Trichloromaleylacetate. 2,3,5-Trichlorodienelactone + H2O <=> 2,3,5-Trichloromaleylacetate (R09136, EC 3.1.1.45). Catalysed by carboxymethylenebutenolidase: MALV_13310, MALV_15160.
* 3-Chloro-2-methyldienelactone <=> 3-Chloro-2-methylmaleylacetate. 3-Chloro-2-methyldienelactone + H2O <=> 3-Chloro-2-methylmaleylacetate (R09220, EC 3.1.1.45). Catalysed by carboxymethylenebutenolidase: MALV_13310, MALV_15160.
* 2-Chloro-5-methyl-cis-dienelactone <=> 2-Chloro-5-methylmaleylacetate. 2-Chloro-5-methyl-cis-dienelactone + H2O <=> 2-Chloro-5-methylmaleylacetate (R09222, EC 3.1.1.45). Catalysed by carboxymethylenebutenolidase: MALV_13310, MALV_15160.
* (S)-Limonene <=> (4S)-Limonene-1,2-epoxide. (S)-Limonene + NADH + H+ + Oxygen <=> (4S)-Limonene-1,2-epoxide + NAD+ + H2O (R09385, EC 1.14.13.107). Catalysed by limonene 1,2-monooxygenase: MALV_17840, MALV_41540.
* (4S)-Limonene-1,2-epoxide <=> (1R,2R,4S)-Limonene-1,2-diol. (4S)-Limonene-1,2-epoxide + H2O <=> (1R,2R,4S)-Limonene-1,2-diol (R09387, EC 3.3.2.8). Catalysed by limonene-1,2-epoxide hydrolase: MALV_13010, MALV_52890.
* (S)-Limonene <=> (4S)-Limonene-1,2-epoxide. (S)-Limonene + NADPH + Oxygen + H+ <=> (4S)-Limonene-1,2-epoxide + NADP+ + H2O (R09389, EC 1.14.13.107). Catalysed by limonene 1,2-monooxygenase: MALV_17840, MALV_41540.
* (R)-Limonene <=> Limonene-1,2-epoxide. (R)-Limonene + NADPH + Oxygen + H+ <=> Limonene-1,2-epoxide + NADP+ + H2O (R09393, EC 1.14.13.107). Catalysed by limonene 1,2-monooxygenase: MALV_17840, MALV_41540.
* Cholesterol <=> Cholest-4-en-3-one. Cholesterol + NAD+ <=> Cholest-4-en-3-one + NADH + H+ (R09920, EC 1.1.1.145, 5.3.3.1). Catalysed by 3beta-hydroxy-Delta5-steroid dehydrogenase / steroid Delta-isomerase: MALV_48580.
* 5alpha-Androstane-3,17-dione <=> Androstenedione. 5alpha-Androstane-3,17-dione + Acceptor <=> Androstenedione + Reduced acceptor (R01834, EC 1.3.99.5). Catalysed by 3-oxo-5alpha-steroid 4-dehydrogenase: MALV_29240, MALV_32080.
* 5-Androstene-3,17-dione <=> Androstenedione (R09955, EC 5.3.3.1). Catalysed by steroid Delta-isomerase: MALV_29250, MALV_42960, MALV_43520, MALV_48230.
* Methanesulfonic acid <=> Sulfite. Methanesulfonic acid + Reduced FMN + Oxygen <=> FMN + Sulfite + H2O + Formaldehyde (R10206, EC 1.14.14.34, 1.14.14.5). Catalysed by FMN reductase: MALV_52010.
* 2-Furoyl-CoA <=> S-(5-Hydroxy-2-furoyl)-CoA. 2-Furoyl-CoA + Acceptor + H2O <=> S-(5-Hydroxy-2-furoyl)-CoA + Reduced acceptor (R02987, EC 1.3.99.8). Catalysed by 2-furoyl-CoA dehydrogenase FAD binding subunit: MALV_28090.
* 3,24-Dioxocholest-4-en-26-oyl-CoA <=> 3-Oxochol-4-en-24-oyl-CoA. 3,24-Dioxocholest-4-en-26-oyl-CoA + CoA <=> 3-Oxochol-4-en-24-oyl-CoA + Propanoyl-CoA (R13467, EC 2.3.1.16). Catalysed by acetyl-CoA acyltransferase: MALV_11320, atoB_1, MALV_35670, atoB_2, ltp1_2, MALV_48790, atoB_3, MALV_52720.
* 3-Oxochol-4-en-24-oyl-CoA <=> 3-Oxochol-4,22-dien-24-oyl-CoA. 3-Oxochol-4-en-24-oyl-CoA + Acceptor <=> 3-Oxochol-4,22-dien-24-oyl-CoA + Reduced acceptor (R13468, EC 1.3.99.-). Catalysed by 3-oxochol-4-en-24-oyl-CoA dehydrogenase: MALV_42080.
* 3,22-Dioxochol-4-en-24-oyl-CoA <=> 3-Oxopregnene-20-carboxyl-CoA. 3,22-Dioxochol-4-en-24-oyl-CoA + CoA <=> 3-Oxopregnene-20-carboxyl-CoA + Acetyl-CoA (R13471, EC 2.3.1.16). Catalysed by acetyl-CoA acyltransferase: MALV_11320, atoB_1, MALV_35670, atoB_2, ltp1_2, MALV_48790, atoB_3, MALV_52720.
* 3-Oxo-4,17-pregnadiene-20-carboxyl-CoA <=> 17-Hydroxy-3-oxo-4-pregnene-20-carboxyl-CoA. 3-Oxo-4,17-pregnadiene-20-carboxyl-CoA + H2O <=> 17-Hydroxy-3-oxo-4-pregnene-20-carboxyl-CoA (R13473, EC 4.2.1.-). Catalysed by 3-oxo-4,17-pregnadiene-20-carboxyl-CoA hydratase alpha subunit: MALV_42620; 3-oxo-4,17-pregnadiene-20-carboxyl-CoA hydratase beta subunit: MALV_42630.
* 17-Hydroxy-3-oxo-4-pregnene-20-carboxyl-CoA <=> Androstenedione. 17-Hydroxy-3-oxo-4-pregnene-20-carboxyl-CoA <=> Androstenedione + Propanoyl-CoA (R13474, EC 4.1.3.-). Catalysed by 17-hydroxy-3-oxo-4-pregnene-20-carboxyl-CoA lyase: MALV_42640.
* 3-[(3aS,4S,5R,7aS)-5-Hydroxy-7a-methyl-1-oxooctahydro-1H-inden-4-yl]-3-oxopropanoyl-CoA <=> (3aS,4S,5R,7aS)-5-Hydroxy-7a-methyl-1-oxooctahydro-1H-indene-4-carboxyl-CoA + Acetyl-CoA. 3-[(3aS,4S,5R,7aS)-5-Hydroxy-7a-methyl-1-oxooctahydro-1H-inden-4-yl]-3-oxopropanoyl-CoA + CoA <=> (3aS,4S,5R,7aS)-5-Hydroxy-7a-methyl-1-oxooctahydro-1H-indene-4-carboxyl-CoA + Acetyl-CoA (R13479, EC 2.3.1.16). Catalysed by acetyl-CoA acyltransferase: MALV_11320, atoB_1, MALV_35670, atoB_2, ltp1_2, MALV_48790, atoB_3, MALV_52720.
* (3aS,4S,5R,7aS)-5-Hydroxy-7a-methyl-1-oxooctahydro-1H-indene-4-carboxyl-CoA <=> (7aS)-7a-Methyl-1,5-dioxo-2,3,5,6,7,7a-hexahydro-1H-indene-4-carboxyl-CoA (R13480). Catalysed by hydroxylacyl dehydrogenase: MALV_42380; acyl-CoA dehydrogenase: MALV_42480.
* (3R)-2-(2-carboxyethyl)-3-methyl-6-oxocyclohex-1-ene-1-carboxyl-CoA <=> 9-Carboxy-6-methyl-3,7-dioxononanoyl-CoA. (3R)-2-(2-carboxyethyl)-3-methyl-6-oxocyclohex-1-ene-1-carboxyl-CoA + H2O <=> 9-Carboxy-6-methyl-3,7-dioxononanoyl-CoA (R13482, EC 4.1.-.-). Catalysed by COCHEA-CoA hydrolase alpha subunit: MALV_42500; COCHEA-CoA hydrolase beta subunit: MALV_42490.
* 9-Carboxy-6-methyl-3,7-dioxononanoyl-CoA <=> 7-Carboxy-4-methyl-5-oxoheptanoyl-CoA. 9-Carboxy-6-methyl-3,7-dioxononanoyl-CoA + CoA <=> 7-Carboxy-4-methyl-5-oxoheptanoyl-CoA + Acetyl-CoA (R13483, EC 2.3.1.16). Catalysed by acetyl-CoA acyltransferase: MALV_11320, atoB_1, MALV_35670, atoB_2, ltp1_2, MALV_48790, atoB_3, MALV_52720.
* Guanidine <=> Carboxyguanidine. ATP + Guanidine + HCO3- <=> ADP + Orthophosphate + Carboxyguanidine (R13626, EC 6.3.4.26). Catalysed by urea/guanidine carboxylase: MALV_17480.
* Carboxyguanidine <=> Urea-1-carboxylate. Carboxyguanidine + H2O <=> Urea-1-carboxylate + Ammonia (R13628, EC 3.5.1.140). Catalysed by carboxyguanidine deiminase: MALV_17500; carboxyguanidine deiminase: MALV_17490.

Other genes on the map:
* mcr (MALV_21090): alpha-methylacyl-CoA racemase [K01796; EC 5.1.99.4]
* MALV_44560: alpha-methylacyl-CoA racemase [K01796; EC 5.1.99.4]
* MALV_48860: alpha-methylacyl-CoA racemase [K01796; EC 5.1.99.4]
* MALV_40630: ferredoxin, 2Fe-2S [K04755]
* MALV_46190: dimethyl sulfone monooxygenase SfnG [K17228; EC 1.14.14.35]
* MALV_42600: 3-oxo-4-pregnene-20-carboxyl-CoA dehydrogenase alpha subunit [K22821; EC 1.3.99.-]
* MALV_42610: 3-oxo-4-pregnene-20-carboxyl-CoA dehydrogenase beta subunit [K22822; EC 1.3.99.-]
* MALV_42330: 5OH-HIP-CoA dehydrogenase [K28221; EC 1.3.99.-]
* MALV_42530: 3-hydroxyl acyl-CoA dehydrogenase [K28225; EC 1.1.-.-]
* MALV_42510: HIEC-CoA hydrolase [K28227; EC 4.1.-.-]
* MALV_42350: acyl-CoA dehydrogenase [K28230; EC 1.3.99.-]

This pathway is Microbial metabolism in diverse environments - Mycolicibacterium alvei.
KEGG pathway malv01120

Modules complete in this genome:
* Ectoine biosynthesis, aspartate => ectoine (M00033)
* Pentose phosphate pathway (Pentose phosphate cycle) (M00004)
* Pentose phosphate pathway, oxidative phase, glucose-6P => ribulose-5P (M00006)
* Pentose phosphate pathway, non-oxidative phase, fructose-6P => ribose-5P (M00007)
* Assimilatory sulfate reduction, sulfate => H2S (M00176)
* Trans-cinnamate degradation, trans-cinnamate => acetyl-CoA (M00545)
* Dissimilatory nitrate reduction, nitrate => ammonia (M00530)
* Phosphate acetyltransferase-acetate kinase pathway, acetyl-CoA => acetate (M00579)
* Methylcitrate cycle (M00982)

Related pathways:
* Glycolysis / Gluconeogenesis; Citrate cycle (TCA cycle); Pentose phosphate pathway; Fructose and mannose metabolism; Ascorbate and aldarate metabolism; Purine metabolism; Glycine, serine and threonine metabolism; Lysine biosynthesis; Lysine degradation; Tyrosine metabolism; Phenylalanine metabolism; Chlorocyclohexane and chlorobenzene degradation; Benzoate degradation; Fluorobenzoate degradation; Inositol phosphate metabolism; Pyruvate metabolism; Dioxin degradation; Xylene degradation; Toluene degradation; Chloroalkane and chloroalkene degradation; Naphthalene degradation; Aminobenzoate degradation; Glyoxylate and dicarboxylate metabolism; Nitrotoluene degradation; Styrene degradation; Methane metabolism; Carbon fixation by Calvin cycle; Other carbon fixation pathways; Vitamin B6 metabolism; Nicotinate and nicotinamide metabolism; Atrazine degradation; Limonene degradation; Pinene, camphor and geraniol degradation; Nitrogen metabolism; Sulfur metabolism; Caprolactam degradation; Steroid degradation
